Pathway: Base excision repair - Arthrobacter sp. MN05-02
KEGG pathway artm03410
Organism: Arthrobacter sp. MN05-02 (Prokaryotes > Bacteria > Actinomycetota > Arthrobacter)
The steps and any description are KEGG's general ones. This genome's genes are matched to them by orthology.
Only part of this genome's gene assignments is listed here.
Class: Genetic Information Processing > Replication and repair

## Genes
ligA (MN0502_10650): DNA ligase (NAD+) [K01972; EC 6.5.1.2]
polA (MN0502_15830): DNA polymerase I [K02335; EC 2.7.7.7]
ung (MN0502_05720): uracil-DNA glycosylase [K03648; EC 3.2.2.27]
mutM (MN0502_19390): formamidopyrimidine-DNA glycosylase [K10563; EC 3.2.2.23, 4.2.99.18]
nth (MN0502_28000): endonuclease III [K10773; EC 3.2.2.-, 4.2.99.18]
